AGORA2 Staphylococcus aureus O11: Fatty acid oxidation
Organism: Staphylococcus aureus O11
9 reactions and 7 genes.

1. acetyl-CoA C-acyltransferase (butanoyl-CoA) (r), EC 2.3.1.16
   Acetyl-CoA + Butanoyl-CoA <=> 3-Oxohexanoyl-CoA + CoA  (cytosol)
   Genes: (SaO11_00354 or SaO11_00552 or SaO11_00176) or (SaO11_00552 or SaO11_00354)

2. acetyl-CoA C-acyltransferase (hexanoyl-CoA) (r), EC 2.3.1.16
   Acetyl-CoA + Hexanoyl-CoA (n-C6:0CoA) <=> 3-Oxooctanoyl-CoA + CoA  (cytosol)
   Genes: SaO11_00552 or SaO11_00354 or SaO11_00176

3. acetyl-CoA C-acyltransferase (octanoyl-CoA) (r), EC 2.3.1.16
   Acetyl-CoA + Octanoyl-CoA (n-C8:0CoA) <=> 3-Oxodecanoyl-CoA + CoA  (cytosol)
   Genes: SaO11_00176 or SaO11_00552 or SaO11_00354

4. acetyl-CoA C-acyltransferase (decanoyl-CoA) (r), EC 2.3.1.16
   Acetyl-CoA + Decanoyl-CoA (n-C10:0CoA) <=> 3-Oxododecanoyl-CoA + CoA  (cytosol)
   Genes: SaO11_00176 or SaO11_00354 or SaO11_00552

5. acetyl-CoA C-acyltransferase (dodecanoyl-CoA) (r), EC 2.3.1.16
   Acetyl-CoA + Dodecanoyl-CoA (n-C12:0CoA) <=> 3-Oxotetradecanoyl-CoA + CoA  (cytosol)
   Genes: SaO11_00552 or SaO11_00354 or SaO11_00176

6. acetyl-CoA C-acyltransferase (tetradecanoyl-CoA) (r), EC 2.3.1.16
   Acetyl-CoA + Tetradecanoyl-CoA (n-C14:0CoA) <=> 3-oxopalmitoyl-CoA(4-) + CoA  (cytosol)
   Genes: SaO11_00176 or SaO11_00552 or SaO11_00354

7. Acetyl Coenzyme A Carboxylase, EC 6.4.1.2
   Acetyl-CoA + ATP + Bicarbonate => ADP + H+ + Malonyl-CoA + phosphate  (cytosol)
   Genes: SaO11_01470

8. Malonyl Coenzyme A-Acp Transacylase, EC 2.3.1.85
   acyl carrier protein + Malonyl-CoA <=> CoA + Malonyl-[acyl-carrier protein]  (cytosol)
   Genes: SaO11_01113

9. Acetyl Coenzyme A Acp Transacylase, EC 2.3.1.38
   acyl carrier protein + Acetyl-CoA <=> Acetyl-ACP + CoA  (cytosol)
   Genes: SaO11_00870 and SaO11_00871

Genes: SaO11_00354, SaO11_00552, SaO11_00176, SaO11_01470, SaO11_00870, SaO11_00871, SaO11_01113